UDP-alpha-D-galactose biosynthesis in an organism or community that the file does not name
Subsystem of C_beijerinckii_13821 (DriesClose/Validation-PaRMMoSaHN), a genome-scale metabolic model of an organism or community that the file does not name. It holds 3 reactions and 3 genes.

1. UDPglucose 4-epimerase (rxn00214_c0), EC 5.1.3.2
   UDP-glucose <-> UDP-galactose  (cytosol)
   Genes: EGBHEG_07370 or EGBHEG_09190
   MetaNetX MNXR105057

2. UDP-N-acetyl-D-glucosamine 4-epimerase (rxn00295_c0), EC 5.1.3.2
   UDP-N-acetylglucosamine <-> UDP-N-acetyl-D-galactosamine  (cytosol)
   Genes: EGBHEG_07370 or EGBHEG_09190 or EGBHEG_19010
   KEGG R00418; MetaNetX MNXR105027

3. dTDPglucose 4-epimerase (rxn02138_c0), EC 5.1.3.2
   dTDPglucose <-> dTDP-galactose  (cytosol)
   Genes: EGBHEG_07370 or EGBHEG_09190
   KEGG R02984; MetaNetX MNXR107867